Nucleotide Salvage Pathway in an organism or community that the file does not name
Subsystem of SRR9222448.asm1 (Gibbons-Lab/2021_microbiome_course_data), a genome-scale metabolic model of an organism or community that the file does not name. It holds 81 reactions and 43 genes.
The model file names no subsystems; reactions are grouped by the subsystem or pathway that their identifiers have in BiGG, VMH, KEGG or MetaCyc, so a group may be only a fragment of its pathway.

- AMP + ATP ⇌ 2 ADP in the cytosol. Adenylate kinase (EC 2.7.4.3), encoded by k141_181_34.
- AMP + GTP ⇌ ADP + GDP in the cytosol. Adentylate kinase (GTP) (EC 2.7.4.10, 2.7.4.4), encoded by k141_181_34 or k141_94_34.
- ADPribose + H2O → AMP + 2 H+ + Alpha-D-Ribose 5-phosphate in the cytosol. ADPribose diphosphatase (EC 3.6.1.13), encoded by k141_94_91.
- 2 ATP + H+ → P1,P4-Bis(5'-adenosyl) tetraphosphate + Diphosphate in the cytosol. Ap4A synthetase (EC 2.7.7), encoded by k141_22_12.
- P1,P4-Bis(5'-adenosyl) tetraphosphate + H2O → 2 ADP + 2 H+ in the cytosol. Ap4A hydrolase (EC 3.6.1.41), no gene assigned.
- ATP + H2O + H+ → ITP + Ammonium in the cytosol. ATP amine hydrolysis (spontaneous) (EC 3.5.4.17, 3.5.4.18), spontaneous (no gene).
- AMP + ITP ⇌ ADP + IDP in the cytosol. Adentylate kinase (ITP), encoded by k141_181_34.
- H2O + ITP → H+ + IDP + Phosphate in the cytosol. Nucleoside-triphosphatase (ITP) (EC 3.6.1.5), encoded by k141_94_26.
- H2O + ITP → H+ + IMP + Diphosphate in the cytosol. Nucleoside triphosphate pyrophosphorylase (itp) (EC 3.6.1.-, 3.6.1.8, 3.6.1.9), encoded by k141_234_4.
- Cytosine + H2O + H+ → Ammonium + Uracil in the cytosol. Cytosine deaminase (EC 3.5.4.1), encoded by k141_179_46.
- 5-Phospho-alpha-D-ribose 1-diphosphate + Uracil → Diphosphate + UMP in the cytosol. Uracil phosphoribosyltransferase (EC 2.4.2.9), encoded by k141_227_18 or k141_229_31.
- H2O + UMP → Phosphate + Uridine in the cytosol. 5'-nucleotidase (UMP) (EC 3.1.3.5), encoded by k141_107_7.
- ATP + Uridine → ADP + H+ + UMP in the cytosol. Uridine kinase  ATPUridine (EC 2.7.1.213, 2.7.1.48), encoded by k141_15_15.
- ATP + UMP ⇌ ADP + UDP in the cytosol. UMP kinase (EC 2.7.4.14, 2.7.4.22, 2.7.4.4), encoded by k141_15_5 or k141_1_29 or (k141_15_5 and k141_1_29).
- GTP + Uridine → GDP + H+ + UMP in the cytosol. Uridine kinase (GTP:Uridine) (EC 2.7.1.48), encoded by k141_15_15.
- ATP + CMP ⇌ ADP + CDP in the cytosol. Cytidylate kinase (CMP) (EC 2.7.4.14, 2.7.4.25), encoded by k141_15_5.
- ATP + CDP ⇌ ADP + CTP in the cytosol. Nucleoside-diphosphate kinase (ATP:CDP) (EC 2.7.4.6), encoded by k141_181_34 or k141_1_63.
- CTP + H2O → CDP + H+ + Phosphate in the cytosol. Nucleoside-triphosphatase (CTP) (EC 3.6.1.15, 3.6.1.5), encoded by k141_234_4 or k141_94_26.
- CDP + H+ + Phosphoenolpyruvate → CTP + Pyruvate in the cytosol. Pyruvate kinase(4) (EC 2.7.1.40), encoded by k141_1_63.
- CTP + Reduced thioredoxin → DCTP + H2O + Oxidized thioredoxin in the cytosol. Ribonucleoside triphosphate reductase  CTP (EC 1.17.4.2), encoded by k141_119_74 or k141_234_6 or k141_56_3 or (k141_119_74 and k141_119_75).
- ATP + DCDP ⇌ ADP + DCTP in the cytosol. Nucleoside-diphosphate kinase (ATP:dCDP) (EC 2.7.4.6), encoded by k141_181_34.
- CTP + Flavodoxin (reduced) - obsolete → DCTP + Flavodoxin (oxidized) - obsolete + H2O in the cytosol. Ribonucleoside-triphosphate reductase (CTP) (flavodoxin), encoded by k141_119_74 or (k141_119_74 and k141_119_75) or (k141_119_74 and k141_84_5) or (k141_119_74 and k141_119_75 and k141_84_5).
- CDP + Reduced thioredoxin → DCDP + H2O + Oxidized thioredoxin in the cytosol. Ribonucleoside-diphosphate reductase (CDP) (EC 1.17.4.1), encoded by k141_234_6 or k141_56_4 or (k141_17_8 and k141_56_4) or (k141_234_6 and k141_56_4) or (k141_56_4 and k141_56_5) or (k141_56_3 and k141_56_4 and k141_56_5).
- ATP + DCMP ⇌ ADP + DCDP in the cytosol. Cytidylate kinase (dCMP) (EC 2.7.4.13, 2.7.4.14, 2.7.4.25), encoded by k141_15_5.
- CDP + Glutaredoxin (reduced) → DCDP + Glutaredoxin (oxidized) + H2O in the cytosol. Ribonucleoside-diphosphate reductase (CDP) (glutaredoxin), encoded by k141_56_4 or (k141_56_4 and k141_56_5).
- Deoxyadenosine + H2O + H+ → Deoxyinosine + Ammonium in the cytosol. Deoxyadenosine deaminase (EC 3.5.4.4), encoded by k141_179_46.
- Deoxyinosine + Phosphate ⇌ 2-Deoxy-D-ribose 1-phosphate + Hypoxanthine in the cytosol. Purine-nucleoside phosphorylase (Deoxyinosine) (EC 2.4.2.1, 2.4.2.4), no gene assigned.
- Deoxyadenosine + Phosphate ⇌ 2-Deoxy-D-ribose 1-phosphate + Adenine in the cytosol. Purine-nucleoside phosphorylase (Deoxyadenosine) (EC 2.4.2.1), no gene assigned.
- Deoxyguanosine + Phosphate ⇌ 2-Deoxy-D-ribose 1-phosphate + Guanine in the cytosol. Purine-nucleoside phosphorylase (Deoxyguanosine) (EC 2.4.2.1, 2.4.2.4), no gene assigned.
- Guanine + H2O + H+ → Ammonium + Xanthine in the cytosol. Guanine deaminase (EC 3.5.4.3), encoded by k141_179_46.
- 5-Phospho-alpha-D-ribose 1-diphosphate + Xanthine → Diphosphate + Xanthosine 5'-phosphate in the cytosol. Xanthine phosphoribosyltransferase (EC 2.4.2.22, 2.4.2.8), encoded by k141_141_42 or k141_22_17.
- Guanine + 5-Phospho-alpha-D-ribose 1-diphosphate → GMP + Diphosphate in the cytosol. Guanine phosphoribosyltransferase (EC 2.4.2.22, 2.4.2.7, 2.4.2.8), encoded by k141_201_11 or k141_229_38 or k141_22_17.
- ATP + GMP ⇌ ADP + GDP in the cytosol. Guanylate kinase (GMP:ATP) (EC 2.7.4.8), encoded by k141_94_34.
- GMP + H2O → Guanosine + Phosphate in the cytosol. 5'-nucleotidase (GMP) (EC 3.1.3.5), encoded by k141_107_7.
- Adenine + 5-Phospho-alpha-D-ribose 1-diphosphate → AMP + Diphosphate in the cytosol. Adenine phosphoribosyltransferase (EC 2.4.2.7, 2.4.2.8), encoded by k141_141_7 or k141_201_11 or k141_229_38 or k141_22_17.
- Hypoxanthine + 5-Phospho-alpha-D-ribose 1-diphosphate → IMP + Diphosphate in the cytosol. Hypoxanthine phosphoribosyltransferase (Hypoxanthine) (EC 2.4.2.8), encoded by k141_22_17.
- ATP + DAMP ⇌ ADP + DADP in the cytosol. Deoxyadenylate kinase (EC 2.7.4.11, 2.7.4.13, 2.7.4.3), encoded by k141_181_34.
- ATP + DADP ⇌ ADP + DATP in the cytosol. Nucleoside-diphosphate kinase (ATP:dADP) (EC 2.7.4.6), encoded by k141_181_34.
- DATP + H2O + H+ → DITP(4-) + Ammonium in the cytosol. DATP amine hydrolysis (spontaneous), spontaneous (no gene).
- DITP(4-) + H2O → DIMP C10H12N4O7P + H+ + Diphosphate in the cytosol. Nucleoside triphosphate pyrophosphorylase (ditp) (EC 3.6.1.-, 3.6.1.66), encoded by k141_234_4.
- DIMP C10H12N4O7P + H2O → Deoxyinosine + Phosphate in the cytosol. 5'-nucleotidase (dIMP), no gene assigned.
- ATP + DGMP ⇌ ADP + DGDP in the cytosol. Deoxyguanylate kinase (dGMP:ATP) (EC 2.7.4.12, 2.7.4.13, 2.7.4.8), encoded by k141_94_34.
- ATP + DGDP ⇌ ADP + DGTP in the cytosol. Nucleoside-diphosphate kinase (ATP:dGDP) (EC 2.7.4.6), encoded by k141_181_34.
- ATP + Deoxyuridine → ADP + DUMP + H+ in the cytosol. Deoxyuridine kinase (ATP:Deoxyuridine) (EC 2.7.1.145, 2.7.1.21), encoded by k141_227_14.
- DUMP + 5,10-Methylenetetrahydrofolate → 7,8-Dihydrofolate + DTMP in the cytosol. Thymidylate synthase (EC 2.1.1.45), encoded by k141_229_88.
- ATP + DTMP ⇌ ADP + DTDP in the cytosol. DTMP kinase (EC 2.7.4.12, 2.7.4.13, 2.7.4.9), encoded by k141_179_51.
- ATP + DTDP ⇌ ADP + DTTP in the cytosol. Nucleoside-diphosphate kinase (ATP:dTDP) (EC 2.7.4.6), encoded by k141_181_34.
- ATP + DUMP ⇌ ADP + DUDP in the cytosol. Uridylate kinase (dUMP) (EC 2.7.4.13, 2.7.4.4, 2.7.4.9), encoded by k141_15_5 or k141_179_51 or k141_1_29.
- ATP + DUDP ⇌ ADP + DUTP in the cytosol. Nucleoside-diphosphate kinase (ATP:dUDP) (EC 2.7.4.6), encoded by k141_181_34.
- DUTP + H2O → DUMP + H+ + Diphosphate in the cytosol. DUTP diphosphatase (EC 3.6.1.-, 3.6.1.23, 3.6.1.9), encoded by k141_124_17.
- GTP + 2 H2O → GMP + 2 H+ + 2 Phosphate in the cytosol. GTP diphosphohydrolase (EC 3.6.1.5), encoded by k141_100_12.
- GTP + H2O + H+ → Ammonium + XTP in the cytosol. GTP amine hydrolysis (spontaneous), spontaneous (no gene).
- H2O + XTP → H+ + Diphosphate + Xanthosine 5'-phosphate in the cytosol. Nucleoside triphosphate pyrophosphorylase (xtp) (EC 3.6.1.-, 3.6.1.66), encoded by k141_234_4.
- GDP + H2O → GMP + H+ + Phosphate in the cytosol. Nucleoside diphosphatase  GDP (EC 3.6.1.42, 3.6.1.5, 3.6.1.6), encoded by k141_179_20.
- ATP + GDP ⇌ ADP + GTP in the cytosol. Nucleoside-diphosphate kinase (ATP:GDP) (EC 2.7.4.6), encoded by k141_181_34 or k141_1_63.
- ATP + UDP ⇌ ADP + UTP in the cytosol. Nucleoside-diphosphate kinase (ATP:UDP) (EC 2.7.4.6), encoded by k141_181_34.
- Reduced thioredoxin + UTP → DUTP + H2O + Oxidized thioredoxin in the cytosol. Ribonucleoside triphosphate reductase  UTP (EC 1.17.4.2), encoded by k141_119_74 or k141_234_6 or k141_56_3 or (k141_119_74 and k141_119_75).
- Flavodoxin (reduced) - obsolete + UTP → DUTP + Flavodoxin (oxidized) - obsolete + H2O in the cytosol. Ribonucleoside-triphosphate reductase (UTP) (flavodoxin), encoded by k141_119_74 or (k141_119_74 and k141_119_75) or (k141_119_74 and k141_84_5) or (k141_119_74 and k141_119_75 and k141_84_5).
- ATP + H+ + Nicotinate D-ribonucleotide ⇌ Deamino-NAD+ + Diphosphate in the cytosol. Nicotinate-nucleotide adenylyltransferase (EC 2.7.7.1, 2.7.7.18), encoded by k141_135_11 or k141_229_58.
- CMP + H2O → Cytidine + Phosphate in the cytosol. 5'-nucleotidase (CMP) (EC 3.1.3.5, 3.1.3.91), encoded by k141_107_7.
- ATP + Cytidine → ADP + CMP + H+ in the cytosol. ATP:cytidine 5'-phosphotransferase (EC 2.7.1.213, 2.7.1.48), encoded by k141_15_15.
- Cytidine + GTP → CMP + GDP + H+ in the cytosol. Cytidine kinase (GTP) (EC 2.7.1.213, 2.7.1.48), encoded by k141_15_15.
- AMP + H2O → Adenosine + Phosphate in the cytosol. 5'-nucleotidase (AMP) (EC 3.1.3.5), encoded by k141_107_7.
- Adenosine + H2O + H+ → Inosine + Ammonium in the cytosol. Adenosine deaminase (EC 3.5.4.4), encoded by k141_179_46.
- H2O + Inosine → Hypoxanthine + D-Ribose in the cytosol. Inosine hydrolase (EC 3.2.2.1, 3.2.2.2, 3.2.2.8), encoded by k141_15_19 or k141_181_67 or k141_41_11.
- Adenosine + ATP → ADP + AMP + H+ in the cytosol. Adenosine kinase (EC 2.7.1.20, 2.7.1.74), encoded by k141_119_121 or k141_181_34.
- GTP + H2O → GDP + H+ + Phosphate in the cytosol. Nucleoside-triphosphatase (GTP) (EC 3.6.1.15, 3.6.1.5, 3.6.5.1, 3.6.5.2, 3.6.5.3, 3.6.5.4, 3.6.5.5, 3.6.5.6), encoded by k141_181_63 or k141_229_113 or k141_234_4 or k141_60_11 or k141_94_26 or (k141_181_63 and k141_234_4 and k141_94_55).
- H+ + Phosphoenolpyruvate + UDP → Pyruvate + UTP in the cytosol. Pyruvate kinase(2) (EC 2.7.1.40), encoded by k141_1_63.
- GDP + H+ + Phosphoenolpyruvate → GTP + Pyruvate in the cytosol. Pyruvate kinase(3) (EC 2.7.1.40), encoded by k141_1_63.
- ADP + Reduced thioredoxin → DADP + H2O + Oxidized thioredoxin in the cytosol. Ribonucleoside-diphosphate reductase (ADP) (EC 1.17.4.1), encoded by k141_234_6 or k141_56_4 or k141_56_5 or (k141_17_8 and k141_56_4) or (k141_234_6 and k141_56_4) or (k141_56_4 and k141_56_5) or (k141_56_3 and k141_56_4 and k141_56_5).
- ADP + Glutaredoxin (reduced) → DADP + Glutaredoxin (oxidized) + H2O in the cytosol. Ribonucleoside-diphosphate reductase (ADP) (glutaredoxin), encoded by k141_56_4 or (k141_56_4 and k141_56_5).
- GDP + Reduced thioredoxin → DGDP + H2O + Oxidized thioredoxin in the cytosol. Ribonucleoside-diphosphate reductase (GDP) (EC 1.17.4.1), encoded by k141_234_6 or k141_56_4 or (k141_17_8 and k141_56_4) or (k141_234_6 and k141_56_4) or (k141_56_4 and k141_56_5) or (k141_56_3 and k141_56_4 and k141_56_5).
- GDP + Glutaredoxin (reduced) → DGDP + Glutaredoxin (oxidized) + H2O in the cytosol. Ribonucleoside-diphosphate reductase (GDP) (glutaredoxin), encoded by k141_56_4 or (k141_56_4 and k141_56_5).
- Reduced thioredoxin + UDP → DUDP + H2O + Oxidized thioredoxin in the cytosol. Ribonucleoside-diphosphate reductase (UDP) (EC 1.17.4.1), encoded by k141_234_6 or k141_56_4 or k141_56_5 or (k141_17_8 and k141_56_4) or (k141_234_6 and k141_56_4) or (k141_56_4 and k141_56_5) or (k141_56_3 and k141_56_4 and k141_56_5).
- Glutaredoxin (reduced) + UDP → DUDP + Glutaredoxin (oxidized) + H2O in the cytosol. Ribonucleoside-diphosphate reductase (UDP) (glutaredoxin), encoded by k141_56_4 or (k141_56_4 and k141_56_5).
- ATP + Reduced thioredoxin → DATP + H2O + Oxidized thioredoxin in the cytosol. Ribonucleoside triphosphate reductase  ATP (EC 1.17.4.2), encoded by k141_119_74 or k141_234_6 or k141_56_3 or (k141_119_74 and k141_119_75).
- ATP + Flavodoxin (reduced) - obsolete → DATP + Flavodoxin (oxidized) - obsolete + H2O in the cytosol. Ribonucleoside-triphosphate reductase (ATP) (flavodoxin), encoded by k141_119_74 or (k141_119_74 and k141_119_75) or (k141_119_74 and k141_84_5) or (k141_119_74 and k141_119_75 and k141_84_5).
- GTP + Reduced thioredoxin → DGTP + H2O + Oxidized thioredoxin in the cytosol. Ribonucleoside triphosphate reductase  GTP (EC 1.17.4.2), encoded by k141_119_74 or k141_234_6 or k141_56_3 or (k141_119_74 and k141_119_75).
- Flavodoxin (reduced) - obsolete + GTP → DGTP + Flavodoxin (oxidized) - obsolete + H2O in the cytosol. Ribonucleoside-triphosphate reductase (GTP) (flavodoxin), encoded by k141_119_74 or (k141_119_74 and k141_119_75) or (k141_119_74 and k141_84_5) or (k141_119_74 and k141_119_75 and k141_84_5).
- ATP + Thymidine → ADP + DTMP + H+ in the cytosol. Thymidine kinase (ATP:thymidine) (EC 2.7.1.145, 2.7.1.21), encoded by k141_227_14.
- H2O + Xanthosine → D-Ribose + Xanthine in the cytosol. Xanthosine hydrolase (EC 3.2.2.1), encoded by k141_181_67 or k141_41_11.